One subsystem of AGORA2 Sarcina nov ERR1204026, a genome-scale metabolic model of Sarcina nov ERR1204026, version 2.01: 17 reactions and 11 genes.

1. Amylomaltase (maltotriose), EC 2.4.1.25
   Maltose + maltotriose → D-glucose + Maltotetraose  (cytosol)
   Genes: ERR1204026.contigs.RAST.CDS.921
   MetaNetX MNXR94163

2. beta-glucosidase (methyl-alpha-D-glucoside), EC 3.2.1.21
   H2O + alpha-Methyl-D-glucoside ⇌ D-glucose + methanol  (cytosol)
   Genes: ERR1204026.contigs.RAST.CDS.891
   MetaNetX MNXR94312

3. beta-glucosidase, EC 3.2.1.21
   H2O + beta-Methylglucoside ⇌ D-glucose + methanol  (cytosol)
   Genes: ERR1204026.contigs.RAST.CDS.891
   MetaNetX MNXR94313

4. Maltose phosphorylase, EC 2.4.1.8
   Maltose + phosphate ⇌ beta D-Glucose 1-phosphate + D-glucose  (cytosol)
   Genes: ERR1204026.contigs.RAST.CDS.2556 and ERR1204026.contigs.RAST.CDS.2556
   MetaNetX MNXR93724

5. alpha,alpha-Trehalose:orthophosphate beta-D-glucosyltransferase, EC 2.4.1.64
   phosphate + Trehalose ⇌ beta D-Glucose 1-phosphate + D-glucose  (cytosol)
   Genes: ERR1204026.contigs.RAST.CDS.2556 and ERR1204026.contigs.RAST.CDS.2556
   MetaNetX MNXR93767

6. Amylomaltase (maltotetraose), EC 2.4.1.25
   Maltose + Maltotetraose → D-glucose + maltopentaose  (cytosol)
   Genes: ERR1204026.contigs.RAST.CDS.921
   MetaNetX MNXR94164

7. Amylomaltase (maltopentaose), EC 2.4.1.25
   Maltose + maltopentaose → D-glucose + Maltohexaose  (cytosol)
   Genes: ERR1204026.contigs.RAST.CDS.921
   MetaNetX MNXR94165

8. Amylomaltase (maltohexaose), EC 2.4.1.25
   Maltose + Maltohexaose → D-glucose + maltoheptaose  (cytosol)
   Genes: ERR1204026.contigs.RAST.CDS.921
   MetaNetX MNXR94166

9. Maltodextrin phosphorylase (maltoheptaose), EC 2.4.1.1
   maltoheptaose + phosphate ⇌ D-Glucose 1-phosphate + Maltohexaose  (cytosol)
   Genes: ERR1204026.contigs.RAST.CDS.920
   MetaNetX MNXR39736

10. Maltodextrin phosphorylase (maltopentaose), EC 2.4.1.1
   maltopentaose + phosphate ⇌ D-Glucose 1-phosphate + Maltotetraose  (cytosol)
   Genes: ERR1204026.contigs.RAST.CDS.920
   MetaNetX MNXR83380

11. Maltodextrin phosphorylase (maltohexaose), EC 2.4.1.1
   Maltohexaose + phosphate ⇌ D-Glucose 1-phosphate + maltopentaose  (cytosol)
   Genes: ERR1204026.contigs.RAST.CDS.920
   MetaNetX MNXR39735

12. 1,4-beta-D-Glucan glucohydrolase, EC 3.2.1.21
   cellobiose + H2O → 2 D-glucose  (cytosol)
   Genes: ERR1204026.contigs.RAST.CDS.891
   MetaNetX MNXR6106

13. glycogen synthase (ADPGlc), EC 2.4.1.21
   ADP alpha-D-glucoside(2-) → ADP + Glycogen + H+  (cytosol)
   Genes: ERR1204026.contigs.RAST.CDS.23
   MetaNetX MNXR80378

14. glycogen phosphorylase
   Glycogen + phosphate → D-Glucose 1-phosphate  (cytosol)
   Genes: ERR1204026.contigs.RAST.CDS.920 or ERR1204026.contigs.RAST.CDS.24
   MetaNetX MNXR93939

15. Alpha-Glucosidase, EC 3.2.1.20
   H2O + Maltose → 2 D-glucose  (cytosol)
   Genes: (ERR1204026.contigs.RAST.CDS.315 or ERR1204026.contigs.RAST.CDS.922) or ERR1204026.contigs.RAST.CDS.2740
   KEGG R00028; MetaNetX MNXR101350

16. maltose O-acetyltransferase, EC 2.3.1.79
   Acetyl-CoA + Maltose ⇌ Acetyl-maltose + CoA  (cytosol)
   Genes: ERR1204026.contigs.RAST.CDS.699
   MetaNetX MNXR3392

17. trehalose-6-phosphate hydrolase, EC 3.2.1.93
   H2O + alpha,alpha-Trehalose 6-phosphate → D-Glucose 6-phosphate + D-glucose  (cytosol)
   Genes: ERR1204026.contigs.RAST.CDS.643
   MetaNetX MNXR93690

Genes: ERR1204026.contigs.RAST.CDS.921, ERR1204026.contigs.RAST.CDS.891, ERR1204026.contigs.RAST.CDS.920, ERR1204026.contigs.RAST.CDS.24, ERR1204026.contigs.RAST.CDS.23, ERR1204026.contigs.RAST.CDS.315, ERR1204026.contigs.RAST.CDS.922, ERR1204026.contigs.RAST.CDS.2740, ERR1204026.contigs.RAST.CDS.699, ERR1204026.contigs.RAST.CDS.2556, ERR1204026.contigs.RAST.CDS.643

Subsystem: Starch and sucrose metabolism